Vitamin b6 metabolism in Saccharomyces cerevisiae S288C
Subsystem of The Consensus Genome-Scale Metabolic Model of Yeast (hongzhonglu/digital_cell_course), a genome-scale metabolic model of Saccharomyces cerevisiae S288C. It holds 5 reactions and 1 gene.

1. pyridoxamine 5'-phosphate oxidase, EC 1.4.3.5
   H2O + oxygen + pyridoxamine 5'-phosphate => ammonium + hydrogen peroxide + pyridoxal 5'-phosphate  (cytoplasm)
   Genes: PDX3 [YBR035C]

2. pyridoxine 5'-phosphate oxidase, EC 1.4.3.5
   oxygen + pyridoxine 5'-phosphate => hydrogen peroxide + pyridoxal 5'-phosphate  (cytoplasm)
   Genes: PDX3 [YBR035C]
   Note: rxnDirection curated (PR #227)

3. pyridoxine oxidase, EC 1.4.3.5
   oxygen + pyridoxine => hydrogen peroxide + pyridoxal  (cytoplasm)
   Genes: PDX3 [YBR035C]

4. pyridoxal oxidase, EC 1.4.3.5
   ammonium + 2 H2O + 0.5 oxygen + pyridoxal => 2 hydrogen peroxide + pyridoxamine  (cytoplasm)
   Genes: PDX3 [YBR035C]

5. pyridoxamine phosphatase
   H2O + pyridoxamine 5'-phosphate => phosphate + pyridoxamine  (cytoplasm)